One subsystem of SRR9222442.asm1 (Gibbons-Lab/2021_microbiome_course_data), a genome-scale metabolic model of an organism or community that the file does not name: 153 reactions and 174 genes.
The model file names no subsystems; reactions are grouped by the subsystem or pathway that their identifiers have in BiGG, VMH, KEGG or MetaCyc, so a group may be only a fragment of its pathway.

reaction | equation | compartment | EC | gene rule | PMID
P-aminobenzoyl-glutamate hydrolase | 4-aminobenzoyl-glutamate + H2O <=> 4-Aminobenzoate + L-Glutamate | cytosol | - | k141_834_48 | -
Dihydropteroate synthase | 4-Aminobenzoate + 6-hydroxymethyl-dihydropterin pyrophosphate => Dihydropteroate + Diphosphate | cytosol | 2.5.1.15 | k141_274_36 | -
Dihydrofolate synthase | ATP + Dihydropteroate + L-Glutamate => ADP + 7,8-Dihydrofolate + H+ + Phosphate | cytosol | 6.3.2.12, 6.3.2.17 | k141_208_59 | -
Dihydrofolate reductase | 7,8-Dihydrofolate + H+ + NADPH <=> NADP+ + 5,6,7,8-Tetrahydrofolate | cytosol | 1.5.1.3 | k141_111_195 or k141_274_36 or k141_47_92 or k141_976_2 | -
Gamma-glutamylcysteine synthetase | ATP + L-Cysteine + L-Glutamate => ADP + Gamma-L-Glutamyl-L-cysteine + H+ + Phosphate | cytosol | 6.3.2.2 | k141_436_63 | -
Glutathione synthetase | ATP + Gamma-L-Glutamyl-L-cysteine + Glycine => ADP + Reduced glutathione + H+ + Phosphate | cytosol | 6.3.2.3 | k141_436_26 | -
Formaldehyde glutathione ligase (spontaneous) | Formaldehyde + Reduced glutathione <=> Hydroxymethylglutathione | cytosol | 4.4.1.22 | none (spontaneous) | -
Formaldehyde dehydrogenase | Hydroxymethylglutathione + NAD+ <=> S-Formylglutathione + H+ + NADH | cytosol | 1.1.1.284 | k141_811_57 | -
S-Formylglutathione hydralase | S-Formylglutathione + H2O => Formate + Reduced glutathione + H+ | cytosol | 3.1.2.12 | k141_811_56 | -
Glutathione oxidoreductase | Oxidized glutathione + H+ + NADPH <=> 2 Reduced glutathione + NADP+ | cytosol | 1.8.1.7 | k141_1016_82 or k141_111_6 or k141_645_247 or k141_794_15 or (k141_1016_82 and k141_794_15) or (k141_645_332 and k141_794_15) | -
Glutamyl-tRNA synthetase | ATP + L-Glutamate + TRNA (Glu) => AMP + L-Glutamyl-tRNA(Glu) + Diphosphate | cytosol | 6.1.1.17, 6.1.1.24 | k141_185_100 or k141_811_64 | -
Glutamyl-tRNA reductase | L-Glutamyl-tRNA(Glu) + H+ + NADPH => L-Glutamate 1-semialdehyde + NADP+ + TRNA (Glu) | cytosol | 1.2.1.70 | k141_681_71 | -
Glutamate-1-semialdehyde aminotransferase | L-Glutamate 1-semialdehyde <=> 5-Amino-4-oxopentanoate | cytosol | 5.4.3.8 | k141_110_56 | -
Porphobilinogen synthase | 2 5-Amino-4-oxopentanoate => 2 H2O + H+ + Porphobilinogen | cytosol | 4.2.1.24 | k141_645_271 | -
Hydroxymethylbilane synthase | H2O + 4 Porphobilinogen => Hydroxymethylbilane + 4 Ammonium | cytosol | 2.5.1.61, 4.3.1.8 | k141_274_114 | -
Uroporphyrinogen-III synthase | Hydroxymethylbilane => H2O + Uroporphyrinogen III | cytosol | 4.2.1.75 | k141_274_115 or k141_613_191 or k141_645_249 | -
Uroporphyrinogen methyltransferase | 2 S-Adenosyl-L-methionine + Uroporphyrinogen III => 2 S-Adenosyl-L-homocysteine + Dihydrosirohydrochlorin + H+ | cytosol | 2.1.1.107 | k141_274_116 or k141_613_191 or k141_645_249 | -
Sirohydrochlorin dehydrogenase (NAD) | Dihydrosirohydrochlorin + NAD+ => H+ + NADH + Sirohydrochlorin | cytosol | 1.3.1.76 | k141_613_191 or k141_645_249 | -
Sirohydrochlorin ferrochelatase | Fe2+ + Sirohydrochlorin => 3 H+ + Siroheme | cytosol | 4.99.1.4 | k141_613_191 or k141_645_249 | -
Uroporphyrinogen decarboxylase (uroporphyrinogen III) | 4 H+ + Uroporphyrinogen III => 4 CO2 + Coproporphyrinogen III | cytosol | 4.1.1.37 | k141_57_19 | -
Coproporphyrinogen oxidase (O2 required) | Coproporphyrinogen III + 2 H+ + O2 => 2 CO2 + 2 H2O + Protoporphyrinogen IX | cytosol | 1.3.3.3 | k141_185_80 or k141_436_18 or (k141_436_18 and k141_794_61) | -
Protoporphyrinogen oxidase (aerobic) | 1.5 O2 + Protoporphyrinogen IX => 3 H2O + Protoporphyrin | cytosol | 1.3.3.4 | k141_1037_1 or k141_681_69 or k141_85_60 | -
Ferrochelatase | Fe2+ + Protoporphyrin => 2 H+ + Protoheme | cytosol | 4.99.1.1 | k141_110_82 or k141_185_83 or k141_613_134 | -
Heme O synthase | Farnesyl diphosphate + H2O + Protoheme => Heme O C49H56FeN4O5 + Diphosphate | cytosol | 2.5.1.- | k141_414_10 | -
Protoporphyrinogen oxidase (anaerobic) | 3 Fumarate + Protoporphyrinogen IX => Protoporphyrin + 3 Succinate | cytosol | 1.3.3.4 | k141_85_60 | -
Oxygen Independent coproporphyrinogen-III oxidase | 2 S-Adenosyl-L-methionine + Coproporphyrinogen III => 2 CO2 + 2 5'-Deoxyadenosine + 2 L-Methionine + Protoporphyrinogen IX | cytosol | 1.3.98.3, 1.3.99.22 | k141_436_18 or k141_794_61 | -
5'-deoxyadenosine nuclosidase | 5'-Deoxyadenosine + H2O => 5'-deoxyribose + Adenine | cytosol | - | k141_110_53 | -
O-Phospho-4-hydroxy-L-threonine:2-oxoglutarate aminotransferase | L-Glutamate + 2-Oxo-3-hydroxy-4-phosphobutanoate <=> 2-Oxoglutarate + O-Phospho-4-hydroxy-L-threonine | cytosol | 2.6.1.52 | k141_1016_118 | -
2-oxoglutarate decarboxylase | 2-Oxoglutarate + H+ + Thiamine diphosphate => CO2 + Succinate semialdehyde-thiamin diphosphate anion | cytosol | 4.1.1.71 | k141_208_20 | -
2-succinyl-6-hydroxy-2,4-cyclohexadiene 1-carboxylate synthase | Isochorismate + Succinate semialdehyde-thiamin diphosphate anion => 2-Succinyl-6-hydroxy-2,4-cyclohexadiene-1-carboxylate + Pyruvate + Thiamine diphosphate | cytosol | - | k141_208_20 | -
O-succinylbenzoate-CoA synthase | 2-Succinyl-6-hydroxy-2,4-cyclohexadiene-1-carboxylate => H2O + O-Succinylbenzoate | cytosol | 4.2.1.113 | k141_208_17 | -
O-succinylbenzoate-CoA ligase | ATP + CoA + O-Succinylbenzoate => AMP + Diphosphate + O-Succinylbenzoyl-CoA | cytosol | 6.2.1.26 | k141_208_16 or k141_681_25 | -
1,4-dihydroxy-2-napthoyl-CoA synthase | H+ + O-Succinylbenzoyl-CoA => 1,4-dihydroxy-2-napthoyl-CoA + H2O | cytosol | - | k141_208_18 | -
1,4-dihydroxy-2-napthoyl-CoA thioesterase | 1,4-dihydroxy-2-napthoyl-CoA + H2O => CoA + 1,4-Dihydroxy-2-naphthoate + H+ | cytosol | - | k141_645_306 or k141_811_101 | -
1,4-dihydroxy-2-naphthoate octaprenyltransferase | 1,4-Dihydroxy-2-naphthoate + All-trans-Octaprenyl diphosphate => 2-Demethylmenaquinone 8 + CO2 + H+ + Diphosphate | cytosol | - | k141_2_178 | -
S-adenosylmethione:2-demethylmenaquinone methyltransferase | 2-Demethylmenaquinone 8 + S-Adenosyl-L-methionine => S-Adenosyl-L-homocysteine + H+ + Menaquinone 8 | cytosol | - | k141_85_45 | -
1,4-dihydroxy-2-naphthoate octaprenyltransferase | 1,4-Dihydroxy-2-naphthoate + H+ + All-trans-Octaprenyl diphosphate => 2-Demethylmenaquinol 8 + CO2 + Diphosphate | cytosol | 2.5.1.74 | k141_111_35 or k141_208_55 | -
S-adenosylmethione:2-demthylmenaquinole methyltransferase (menaquinone 8) | 2-Demethylmenaquinol 8 + S-Adenosyl-L-methionine => S-Adenosyl-L-homocysteine + H+ + Menaquinol 8 | cytosol | 2.1.1.163 | k141_85_45 or k141_961_2 | -
Naphthoate synthase | O-Succinylbenzoyl-CoA => CoA + 1,4-Dihydroxy-2-naphthoate | cytosol | 4.1.3.36 | k141_208_18 or k141_2_76 | -
1-deoxy-D-xylulose 5-phosphate synthase | Glyceraldehyde 3-phosphate + H+ + Pyruvate => CO2 + 1-deoxy-D-xylulose 5-phosphate | cytosol | 2.2.1.7 | k141_414_19 | -
1-deoxy-D-xylulose reductoisomerase | 1-deoxy-D-xylulose 5-phosphate + H+ + NADPH => 2-C-methyl-D-erythritol 4-phosphate + NADP+ | cytosol | 1.1.1.267 | k141_47_148 | -
2-C-methyl-D-erythritol 4-phosphate cytidylyltransferase | 2-C-methyl-D-erythritol 4-phosphate + CTP + H+ => 4-(cytidine 5'-diphospho)-2-C-methyl-D-erythritol + Diphosphate | cytosol | 2.7.7.60 | k141_357_2 or k141_613_185 or k141_613_186 | -
4-(cytidine 5'-diphospho)-2-C-methyl-D-erythritol kinase | 4-(cytidine 5'-diphospho)-2-C-methyl-D-erythritol + ATP => 2-phospho-4-(cytidine 5'-diphospho)-2-C-methyl-D-erythritol + ADP + H+ | cytosol | 2.7.1.148 | k141_386_5 or k141_681_73 | -
2-C-methyl-D-erythritol 2,4-cyclodiphosphate synthase | 2-phospho-4-(cytidine 5'-diphospho)-2-C-methyl-D-erythritol => 2-C-methyl-D-erythritol 2,4-cyclodiphosphate + CMP | cytosol | 4.6.1.12 | k141_388_9 or k141_613_185 | -
2C-methyl-D-erythritol 2,4 cyclodiphosphate dehydratase | 2-C-methyl-D-erythritol 2,4-cyclodiphosphate + NADH => 1-hydroxy-2-methyl-2-(E)-butenyl 4-diphosphate + H2O + NAD+ | cytosol | - | k141_185_74 | -
1-hydroxy-2-methyl-2-(E)-butenyl 4-diphosphate reductase (dmpp) | 1-hydroxy-2-methyl-2-(E)-butenyl 4-diphosphate + H+ + NADH => Dimethylallyl diphosphate + H2O + NAD+ | cytosol | 1.17.1.2 | k141_1016_121 or k141_414_82 | -
Dimethylallyltranstransferase | Dimethylallyl diphosphate + Isopentenyl diphosphate => Geranyl diphosphate + Diphosphate | cytosol | 2.5.1.1 | k141_274_45 or k141_414_18 | -
Geranyltranstransferase | Geranyl diphosphate + Isopentenyl diphosphate => Farnesyl diphosphate + Diphosphate | cytosol | 2.5.1.10 | k141_274_45 or k141_414_18 or k141_47_149 or k141_662_3 | -
Octaprenyl pyrophosphate synthase | Farnesyl diphosphate + 5 Isopentenyl diphosphate => All-trans-Octaprenyl diphosphate + 5 Diphosphate | cytosol | 2.5.1.90 | k141_274_45 | -
Hydroxybenzoate octaprenyltransferase | 4-Hydroxybenzoate + All-trans-Octaprenyl diphosphate => 3-Octaprenyl-4-hydroxybenzoate + Diphosphate | cytosol | 2.5.1.39 | k141_2_178 | -
Octaprenyl-hydroxybenzoate decarboxylase | 3-Octaprenyl-4-hydroxybenzoate + H+ => 2-Octaprenylphenol + CO2 | cytosol | 4.1.1.98 | k141_208_55 or k141_85_53 or (k141_208_55 and k141_85_53) | -
2-Octaprenylphenol hydroxylase | 2-Octaprenylphenol + 0.5 O2 => 2-Octaprenyl-6-hydroxyphenol | cytosol | - | k141_85_47 | -
2-Octaprenylphenol hydroxylase (NADPH) | 2-Octaprenylphenol + H+ + NADPH + O2 => 2-Octaprenyl-6-hydroxyphenol + H2O + NADP+ | cytosol | - | k141_299_101 | -
Undecaprenyl diphosphate synthase | Farnesyl diphosphate + 8 Isopentenyl diphosphate + H+ => 8 Diphosphate + Undecaprenyl diphosphate | cytosol | 2.5.1.31 | k141_47_149 or k141_662_3 or (k141_274_45 and k141_47_149) | -
Isopentenyl-diphosphate D-isomerase | Isopentenyl diphosphate <=> Dimethylallyl diphosphate | cytosol | 5.3.3.2 | k141_2_193 | -
1-hydroxy-2-methyl-2-(E)-butenyl 4-diphosphate reductase (ipdp) | 1-hydroxy-2-methyl-2-(E)-butenyl 4-diphosphate + H+ + NADH => H2O + Isopentenyl diphosphate + NAD+ | cytosol | 1.17.1.2 | k141_1016_121 or k141_414_82 | -
Pyridoxine 5'-phosphate synthase | 1-deoxy-D-xylulose 5-phosphate + NAD+ + O-Phospho-4-hydroxy-L-threonine => CO2 + 2 H2O + H+ + NADH + Pyridoxine 5'-phosphate + Phosphate | cytosol | - | k141_47_96 or (k141_185_32 and k141_47_96) | -
Pyridoxine 5'-phosphate oxidase | O2 + Pyridoxine 5'-phosphate => Hydrogen peroxide + Pyridoxal 5'-phosphate | cytosol | 1.4.3.5 | k141_645_339 | -
D-alanine transaminase | D-Alanine + Pyridoxal 5'-phosphate => Pyridoxamine 5'-phosphate + Pyruvate | cytosol | - | k141_185_52 | -
Pyridoxamine 5'-phosphate oxidase | H2O + O2 + Pyridoxamine 5'-phosphate => Hydrogen peroxide + Ammonium + Pyridoxal 5'-phosphate | cytosol | 1.4.3.5 | k141_645_339 | -
Alanine transaminase | L-Alanine + Pyridoxal 5'-phosphate => Pyridoxamine 5'-phosphate + Pyruvate | cytosol | - | k141_185_52 | -
Pyridoxal 5-phosphate phosphatase | H2O + Pyridoxal 5'-phosphate => Phosphate + Pyridoxal | cytosol | 3.1.3.74 | k141_1016_7 or k141_274_100 | -
Pyridoxal kinase | ATP + Pyridoxal => ADP + H+ + Pyridoxal 5'-phosphate | cytosol | 2.7.1.35 | k141_414_24 or k141_645_341 | -
Pyridoxine 5-phosphate phosphatase | H2O + Pyridoxine 5'-phosphate => Phosphate + Pyridoxine | cytosol | 3.1.3.74 | k141_1016_7 | -
Pyridoxine kinase | ATP + Pyridoxine => ADP + H+ + Pyridoxine 5'-phosphate | cytosol | 2.7.1.35 | k141_414_24 or k141_645_341 | -
Thiazole phosphate synthesis | ATP + L-Cysteine + 1-deoxy-D-xylulose 5-phosphate + L-Tyrosine => 4-Hydroxy-benzyl alcohol + 4-Methyl-5-(2-phosphoethyl)-thiazole + L-Alanine + AMP + CO2 + H2O + H+ + Diphosphate | cytosol | - | k141_185_59 or k141_414_28 or k141_57_12 or k141_57_14 or k141_645_312 or (k141_1016_46 and k141_414_16) or (k141_185_59 and k141_57_14) or (k141_57_14 and k141_645_312) or (k141_185_59 and k141_414_16 and k141_57_12) or (k141_185_59 and k141_414_16 and k141_57_11 and k141_57_12 and k141_57_14) or (k141_414_14 and k141_414_16 and k141_57_11 and k141_57_12 and k141_57_14) or (k141_185_59 and k141_414_16 and k141_57_11 and k141_57_12 and k141_57_13 and k141_57_14) | -
Thiamine-phosphate diphosphorylase | 2-Methyl-4-amino-5-hydroxymethylpyrimidine diphosphate + 4-Methyl-5-(2-phosphoethyl)-thiazole + H+ => Diphosphate + Thiamin monophosphate | cytosol | 2.5.1.3 | k141_57_15 or k141_645_133 | -
Thiamine-phosphate kinase | ATP + Thiamin monophosphate => ADP + Thiamine diphosphate | cytosol | 2.7.4.16 | k141_414_16 or k141_414_28 or k141_99_2 | -
Thiamin pyrophosphatase | H2O + Thiamine diphosphate => H+ + Phosphate + Thiamin monophosphate | cytosol | 3.6.1.-, 3.6.1.15 | k141_436_19 or k141_681_180 | -
8-amino-7-oxononanoate synthase | L-Alanine + H+ + Pimeloyl-CoA <=> 8-Amino-7-oxononanoate + CO2 + CoA | cytosol | 2.3.1.47 | k141_1016_11 or k141_111_77 | -
Adenosylmethionine-8-amino-7-oxononanoate transaminase | 8-Amino-7-oxononanoate + S-Adenosyl-L-methionine <=> S-Adenosyl-4-methylthio-2-oxobutanoate + 7,8-Diaminononanoate | cytosol | 2.6.1.62 | k141_1016_9 | -
Dethiobiotin synthase | ATP + CO2 + 7,8-Diaminononanoate => ADP + Dethiobiotin + 3 H+ + Phosphate | cytosol | 6.3.3.3 | k141_1016_13 or k141_789_121 | -
Biotin synthase (ala-L producing) | L-Cysteine + Dethiobiotin <=> L-Alanine + Biotin + 2 H+ | cytosol | - | k141_1016_10 | -
Biotin synthase | Dethiobiotin + 2 Sulfur <=> Biotin + Hydrogen sulfide | cytosol | 2.8.1.6 | k141_1016_10 | -
Biotin synthase | S-Adenosyl-L-methionine + Dethiobiotin + Sulfur => Biotin + 5'-Deoxyadenosine + H+ + L-Methionine | cytosol | 2.8.1.6 | k141_1016_10 | -
DTBTST | 2 S-Adenosyl-L-methionine + Dethiobiotin + Sulfur => Biotin + 2 5'-Deoxyadenosine + 2 L-Methionine | cytosol | - | k141_1016_10 | -
2-succinyl-5-enolpyruvyl-6-hydroxy-3-cyclohexene-1-carboxylate synthase | 2-Oxoglutarate + H+ + Isochorismate => 2-succinyl-5-enolpyruvyl-6-hydroxy-3-cyclohexene-1-carboxylate + CO2 | cytosol | 2.2.1.9 | k141_208_20 | -
2-succinyl-6-hydroxy-2,4-cyclohexadiene 1-carboxylate synthase | 2-succinyl-5-enolpyruvyl-6-hydroxy-3-cyclohexene-1-carboxylate => 2-Succinyl-6-hydroxy-2,4-cyclohexadiene-1-carboxylate + Pyruvate | cytosol | 4.2.99.20 | k141_208_19 or k141_208_20 or k141_811_70 | -
4-Hydroxy-L-threonine synthase | H2O + O-Phospho-4-hydroxy-L-threonine => 4-Hydroxy-L-threonine + Phosphate | cytosol | 4.2.3.1 | k141_408_2 or k141_834_2 | -
4-Hydroxy-L-threonine kinase | 4-Hydroxy-L-threonine + ATP => ADP + H+ + O-Phospho-4-hydroxy-L-threonine | cytosol | 2.7.1 | k141_834_3 | -
4-amino-4-deoxychorismate synthase | Chorismate + L-Glutamine => 4-amino-4-deoxychorismate + L-Glutamate | cytosol | 2.6.1.85 | k141_1026_29 or k141_645_120 or (k141_1026_29 and k141_645_120) | -
4-aminobenzoate synthase | 4-amino-4-deoxychorismate => 4-Aminobenzoate + H+ + Pyruvate | cytosol | 4.1.3.38 | k141_1026_29 or k141_2_179 or k141_609_2 or k141_645_120 or k141_681_205 or k141_681_206 | -
4-amino-2-methyl-5-phosphomethylpyrimidine synthetase | 5-amino-1-(5-phospho-D-ribosyl)imidazole + H2O + NAD+ => 4-Amino-2-methyl-5-phosphomethylpyrimidine + 2 Formate + 3 H+ + NADH | cytosol | - | k141_57_16 | -
Phosphomethylpyrimidine kinase | 4-Amino-2-methyl-5-phosphomethylpyrimidine + ATP => 2-Methyl-4-amino-5-hydroxymethylpyrimidine diphosphate + ADP | cytosol | 2.7.4.7 | k141_645_133 | -
2-Methyl-4-amino-5-hydroxymethylpyrimidine diphosphatase | 2-Methyl-4-amino-5-hydroxymethylpyrimidine diphosphate + H2O => 4-Amino-2-methyl-5-phosphomethylpyrimidine + H+ + Phosphate | cytosol | - | k141_274_100 or k141_681_180 | -
Aspartate 1-decarboxylase | L-Aspartate + H+ => Beta-Alanine + CO2 | cytosol | 4.1.1.11, 4.1.1.15 | k141_110_66 or k141_645_318 | -
Pantothenate synthase | Beta-Alanine + ATP + (R)-Pantoate => AMP + H+ + (R)-Pantothenate + Diphosphate | cytosol | 6.3.2.1 | k141_110_65 | -
Pantothenate kinase | ATP + (R)-Pantothenate => D-4'-Phosphopantothenate + ADP + H+ | cytosol | 2.7.1.33 | k141_647_2 | -
Phosphopantothenate-cysteine ligase | D-4'-Phosphopantothenate + CTP + L-Cysteine => N-((R)-4-Phosphopantothenoyl)-L-cysteine + CMP + H+ + Diphosphate | cytosol | 6.3.2.5 | k141_111_100 | -
Phosphopantothenoylcysteine decarboxylase | N-((R)-4-Phosphopantothenoyl)-L-cysteine + H+ => CO2 + Pantetheine 4'-phosphate | cytosol | 4.1.1.36 | k141_111_100 | -
Pantetheine-phosphate adenylyltransferase | ATP + H+ + Pantetheine 4'-phosphate => Dephospho-CoA + Diphosphate | cytosol | 2.7.7.3 | k141_111_90 | -
Dephospho-CoA kinase | ATP + Dephospho-CoA => ADP + CoA + H+ | cytosol | 2.7.1.24 | k141_299_73 or k141_740_4 | -
6-carboxyhexanoate-CoA ligase | ATP + CoA + Pimelate => AMP + Pimeloyl-CoA + Diphosphate | cytosol | 6.2.1.14 | - | -
Chorismate pyruvate lyase | Chorismate => 4-Hydroxybenzoate + Pyruvate | cytosol | 4.1.3.40 | k141_2_179 or k141_681_206 | -
3,4-Dihydroxy-2-butanone-4-phosphate synthase | D-Ribulose 5-phosphate => 3,4-dihydroxy-2-butanone 4-phosphate + Formate | cytosol | 4.1.99.12 | k141_47_78 or k141_645_403 | -
Riboflavin synthase | 4-(1-D-Ribitylamino)-5-aminouracil + 3,4-dihydroxy-2-butanone 4-phosphate => 6,7-Dimethyl-8-(1-D-ribityl)lumazine + 2 H2O + Phosphate | cytosol | 2.5.1.78, 2.5.1.9 | k141_414_30 or k141_645_322 or (k141_414_30 and k141_645_322) | -
Riboflavin synthase | 2 6,7-Dimethyl-8-(1-D-ribityl)lumazine => 4-(1-D-Ribitylamino)-5-aminouracil + Riboflavin C17H20N4O6 | cytosol | 2.5.1.9 | k141_414_30 or k141_645_322 or (k141_414_30 and k141_645_322) | -
Flavin reductase | H+ + NADPH + Riboflavin C17H20N4O6 => NADP+ + Reduced riboflavin | cytosol | 1.5.1.30, 1.5.1.41 | k141_85_54 or (k141_613_193 and k141_613_194) | -
Flavin reductase (NAD) | H+ + NADH + Riboflavin C17H20N4O6 => NAD+ + Reduced riboflavin | cytosol | 1.5.1.36, 1.5.1.41 | k141_85_54 | -
Riboflavin kinase | ATP + Riboflavin C17H20N4O6 => ADP + FMN C17H19N4O9P + H+ | cytosol | 2.7.1.26 | k141_414_86 | -
FMN adenylyltransferase | ATP + FMN C17H19N4O9P + H+ => FAD + Diphosphate | cytosol | 2.7.7.2 | k141_414_86 | -
FMN reductase | FMN C17H19N4O9P + H+ + NADH => Reduced FMN + NAD+ | cytosol | 1.5.1.-, 1.5.1.36, 1.5.1.39, 1.5.1.41, 1.5.1.42 | k141_321_4 or k141_85_54 | -
FMN reductase | FMN C17H19N4O9P + H+ + NADPH => Reduced FMN + NADP+ | cytosol | 1.5.1.-, 1.5.1.38, 1.5.1.39 | k141_299_109 or k141_321_4 or k141_85_54 or (k141_613_193 and k141_613_194) | -
2 3 dihydroxybenzoylserine hydrolase | 2,3-dihydroxybenzoylserine + H2O => 2,3-Dihydroxybenzoate + L-Serine | cytosol | - | - | -
2,3-dihydro-2,3-dihydroxybenzoate dehydrogenase | 2,3-Dihydro-2,3-dihydroxybenzoate + NAD+ <=> 2,3-Dihydroxybenzoate + H+ + NADH | cytosol | 1.3.1.28 | k141_794_192 or k141_976_2 | -
2,3-dihydroxybenzoate adenylate synthase | 2,3-Dihydroxybenzoate + ATP + H+ => (2,3-Dihydroxybenzoyl)adenylate + Diphosphate | cytosol | 2.7.7.58 | - | -
Enterochelin synthase | 3 (2,3-Dihydroxybenzoyl)adenylate + 3 L-seryl-AMP => 6 AMP + Enterochelin + 10 H+ | cytosol | - | - | -
(L-seryl)adenylate synthase | ATP + H+ + L-Serine <=> Diphosphate + L-seryl-AMP | cytosol | - | - | -
1-Deoxy-D-xylulose kinase | ATP + 1-deoxy-D-xylulose => ADP + 1-deoxy-D-xylulose 5-phosphate + H+ | cytosol | 2.7.1 | k141_789_104 | -
Erythrose 4-phosphate dehydrogenase | D-Erythrose 4-phosphate + H2O + NAD+ <=> 4-Phospho-D-erythronate + 2 H+ + NADH | cytosol | 1.2.1.72 | k141_110_22 or k141_645_220 | -
Erythronate 4-phosphate (4per) dehydrogenase | 4-Phospho-D-erythronate + NAD+ <=> H+ + NADH + 2-Oxo-3-hydroxy-4-phosphobutanoate | cytosol | 1.1.1.290 | k141_208_64 or k141_299_91 | -
FAD reductase | FAD + H+ + NADH => FADH2 + NAD+ | cytosol | 1.5.1.36, 1.5.1.37, 1.5.1.45 | k141_85_54 | -
FAD reductase | FAD + H+ + NADPH => FADH2 + NADP+ | cytosol | 1.5.1.30, 1.5.1.45 | k141_613_193 and k141_613_194 | -
Fe(III) reduction | FADH2 + 2 Iron (Fe3+) => FAD + 2 Fe2+ + 2 H+ | cytosol | - | k141_85_54 | -
GDP diphosphokinase | ATP + GDP => AMP + H+ + Guanosine 3',5'-bis(diphosphate) | cytosol | 2.7.6.5 | k141_110_50 or k141_794_42 | -
Guanosine-3',5'-bis(diphosphate) 3'-diphosphatase | H2O + Guanosine 3',5'-bis(diphosphate) => GDP + Diphosphate | cytosol | 3.1.7.2 | k141_110_49 or k141_794_42 | -
Glutathione hydralase (periplasmic) | Reduced glutathione + H2O => Cys Gly + L-Glutamate | periplasm | 3.4.19.13 | k141_414_40 | -
GTP cyclohydrolase I | GTP + H2O => 2-Amino-4-hydroxy-6-(erythro-1,2,3-trihydroxypropyl)dihydropteridine triphosphate + Formate + H+ | cytosol | 3.5.4.16 | k141_1016_49 | -
Dihydroneopterin triphosphate pyrophosphatase | 2-Amino-4-hydroxy-6-(erythro-1,2,3-trihydroxypropyl)dihydropteridine triphosphate + H2O => Dihydroneopterin monophosphate + H+ + Diphosphate | cytosol | 3.6.1.67 | k141_274_102 or k141_299_70 or k141_47_109 or k141_613_126 or k141_681_45 | -
Dihydroneopterin monophosphate dephosphorylase | Dihydroneopterin monophosphate + H2O => Dihydroneopterin + Phosphate | cytosol | 3.6.1.- | k141_193_7 or k141_274_102 or k141_47_109 or k141_613_126 | -
Dihydroneopterin aldolase reversible | Dihydroneopterin <=> 6-hydroxymethyl dihydropterin + Glycolaldehyde | cytosol | 4.1.2.25 | k141_47_71 | -
6-hydroxymethyl-dihydropterin pyrophosphokinase | 6-hydroxymethyl dihydropterin + ATP => 6-hydroxymethyl-dihydropterin pyrophosphate + AMP + H+ | cytosol | 2.7.6.3 | k141_110_63 or k141_274_36 | -
GTP cyclohydrolase II (25drapp) | GTP + 3 H2O => 2,5-Diamino-6-(ribosylamino)-4-(3H)-pyrimidinone 5'-phosphate + Formate + 2 H+ + Diphosphate | cytosol | 3.5.4.25 | k141_47_78 or k141_645_403 | -
Diaminohydroxyphosphoribosylaminopryrimidine deaminase (25drapp) | 2,5-Diamino-6-(ribosylamino)-4-(3H)-pyrimidinone 5'-phosphate + H2O + H+ => 5-Amino-6-(5'-phosphoribosylamino)uracil + Ammonium | cytosol | 3.5.4.26 | k141_414_31 | -
5-amino-6-(5-phosphoribosylamino)uracil reductase | 5-Amino-6-(5'-phosphoribosylamino)uracil + H+ + NADPH => 5-Amino-6-(5'-phosphoribitylamino)uracil + NADP+ | cytosol | 1.1.1.193 | k141_414_31 | -
Pyrimidine phosphatase | 5-Amino-6-(5'-phosphoribitylamino)uracil + H2O => 4-(1-D-Ribitylamino)-5-aminouracil + Phosphate | cytosol | 3.1.3.-, 3.1.3.104 | k141_1016_7 or k141_274_108 or k141_2_188 or k141_414_30 | -
GTP diphosphokinase | ATP + GTP => AMP + Guanosine 3'-diphosphate 5'-triphosphate + H+ | cytosol | 2.7.6.5 | k141_110_50 or k141_794_42 | -
Guanosine 3'-diphosphate 5'-triphosphate 3'-diphosphatase | Guanosine 3'-diphosphate 5'-triphosphate + H2O => GTP + Diphosphate | cytosol | 3.1.7.2 | k141_110_49 or k141_794_42 | -
Guanosine-5'-triphosphate,3'-diphosphate diphosphatase | Guanosine 3'-diphosphate 5'-triphosphate + H2O => H+ + Phosphate + Guanosine 3',5'-bis(diphosphate) | cytosol | 3.6.1.11, 3.6.1.40 | k141_274_135 or k141_645_146 | -
Hydroxyethylthiazole kinase | 4-Methyl-5-(2-hydroxyethyl)-thiazole + ATP => 4-Methyl-5-(2-phosphoethyl)-thiazole + ADP + H+ | cytosol | 2.7.1.50 | k141_414_14 or k141_57_11 or k141_645_274 | -
Hydroxymethylpyrimidine kinase (ATP) | 4-Amino-5-hydroxymethyl-2-methylpyrimidine + ATP => 4-Amino-2-methyl-5-phosphomethylpyrimidine + ADP + H+ | cytosol | 2.7.1.49 | k141_185_93 or k141_645_133 or k141_645_341 | -
Isochorismate synthase | Chorismate <=> Isochorismate | cytosol | 5.4.4.2 | k141_208_21 | -
Isochorismatase | H2O + Isochorismate => 2,3-Dihydro-2,3-dihydroxybenzoate + Pyruvate | cytosol | 3.3.2.1 | k141_811_11 | -
Lipoate-ATP adenylate transferase | ATP + Lipoate + H+ => Lipoyl-AMP + Diphosphate | cytosol | 2.7.7.63, 6.3.1.20 | k141_681_94 | -
Lipoyl-adenylate protein ligase | Lipoyl-AMP => AMP + Lipoate (protein bound) | cytosol | - | k141_681_94 | -
3-methyl-2-oxobutanoate hydroxymethyltransferase | 3-Methyl-2-oxobutanoate + H2O + 5,10-Methylenetetrahydrofolate => 2-Dehydropantoate + 5,6,7,8-Tetrahydrofolate | cytosol | 2.1.2.11 | k141_110_64 | -
2-dehydropantoate 2-reductase | 2-Dehydropantoate + H+ + NADPH => NADP+ + (R)-Pantoate | cytosol | 1.1.1.169 | k141_274_138 or k141_414_13 | -
NAD diphosphatase | H2O + NAD+ => AMP + 2 H+ + NMN | cytosol | 3.6.1.22, 3.6.1.9 | k141_185_95 or k141_57_18 | -
Nicotinamide-nucleotide adenylyltransferase | ATP + H+ + NMN => NAD+ + Diphosphate | cytosol | 2.7.7.1, 2.7.7.18 | k141_2_3 or k141_811_37 | -
Nicotinamide-nucleotide amidase | H2O + NMN => Ammonium + Nicotinate D-ribonucleotide | cytosol | 3.5.1.42 | k141_436_59 | -
NAD kinase | ATP + NAD+ => ADP + H+ + NADP+ | cytosol | 2.7.1.23 | k141_185_17 | -
NAD nucleosidase | H2O + NAD+ => ADPribose + H+ + Nicotinamide | cytosol | 3.2.2.5, 3.2.2.6, 3.5.1.- | - | -
Nicotinamidase | H2O + Nicotinamide => Nicotinate + Ammonium | cytosol | 3.5.1.19 | k141_645_225 | -
Nicotinic acid mononucleotide pyrophosphorylase | ATP + H2O + Nicotinate + 5-Phospho-alpha-D-ribose 1-diphosphate => ADP + Nicotinate D-ribonucleotide + Phosphate + Diphosphate | cytosol | 6.3.4.21 | k141_681_351 | -
NAD synthase (nh3) | ATP + Deamino-NAD+ + Ammonium => AMP + H+ + NAD+ + Diphosphate | cytosol | 6.3.1.5, 6.3.5.1 | k141_111_148 or k141_185_48 | -
Nmn hydrolysis | H2O + NMN => Phosphate + N Ribosylnicotinamide | extracellular space | 3.1.3.-, 3.1.3.5 | k141_613_195 | -
Pyridoxamine kinase | ATP + Pyridoxamine => ADP + H+ + Pyridoxamine 5'-phosphate | cytosol | 2.7.1.35 | k141_414_24 or k141_645_341 | -
Ribosylnicotinamide kinase | ATP + N Ribosylnicotinamide => ADP + H+ + NMN | cytosol | 2.7.1.22 | k141_2_3 | -
L threonine phosphate decarboxylase | H+ + L-Threonine O-3-phosphate => D-1-Aminopropan-2-ol O-phosphate + CO2 | cytosol | 4.1.1.81 | k141_1016_71 | -
Thiamine kinase | ATP + Thiamin => ADP + H+ + Thiamin monophosphate | cytosol | 2.7.1.89 | k141_681_198 | -
Tyrosine lyase | S-Adenosyl-L-methionine + NADPH + L-Tyrosine => P-Cresol + 5'-Deoxyadenosine + Dehydroglycine + H+ + L-Methionine + NADP+ | cytosol | 4.1.99.19 | k141_57_12 | -
Quinolinate synthase | Dihydroxyacetone phosphate + Iminoaspartate => 2 H2O + Phosphate + Quinolinate | cytosol | 2.5.1.72 | - | -
Nicotinate-nucleotide diphosphorylase (carboxylating) | 2 H+ + 5-Phospho-alpha-D-ribose 1-diphosphate + Quinolinate => CO2 + Nicotinate D-ribonucleotide + Diphosphate | cytosol | 2.4.2.19 | - | -

Genes: k141_274_100, k141_681_180, k141_834_48, k141_834_3, k141_408_2, k141_834_2, k141_110_53, k141_1026_29, k141_2_179, k141_609_2, k141_645_120, k141_681_205, k141_681_206, k141_185_52, k141_1016_9, k141_85_45, k141_961_2, k141_57_16, k141_1016_11, k141_111_77, k141_414_31, k141_110_66, k141_645_318, k141_1016_10, k141_386_5, k141_681_73, k141_185_80, k141_436_18, k141_794_61, k141_47_78, k141_645_403, k141_1016_13, k141_789_121, k141_794_192, k141_976_2, k141_111_195, k141_274_36, k141_47_92, k141_208_59, k141_2_178, k141_111_35, k141_208_55, k141_208_18, k141_645_306, k141_811_101, k141_47_71, k141_274_45, k141_414_18, k141_1016_121, k141_414_82, k141_193_7, k141_274_102, k141_47_109, k141_613_126, k141_299_70, k141_681_45, k141_299_73, k141_740_4, k141_274_138, k141_414_13, k141_47_148, k141_414_19, k141_789_104, k141_110_22, k141_645_220, k141_85_54, k141_613_193, k141_613_194, k141_811_57, k141_110_82, k141_185_83, k141_613_134, k141_414_86, k141_321_4, k141_299_109, k141_110_56, k141_110_50, k141_794_42, k141_110_49, k141_436_63, k141_681_71, k141_185_100, k141_811_64, k141_47_149, k141_662_3, k141_1016_82, k141_111_6, k141_645_247, k141_794_15, k141_645_332, k141_414_40, k141_436_26, k141_1016_49, k141_274_135, k141_645_146, k141_414_10, k141_414_14, k141_57_11, k141_645_274, k141_274_114, k141_185_93, k141_645_133, k141_645_341, k141_110_63, k141_208_21, k141_811_11, k141_2_193, k141_681_94, k141_185_74, k141_388_9, k141_613_185, k141_357_2, k141_613_186, k141_110_64, k141_185_95, k141_57_18, k141_185_17, k141_111_148, k141_185_48, k141_681_351, k141_2_3, k141_811_37, k141_436_59, k141_613_195, k141_645_225, k141_2_76, k141_1016_118, k141_85_53, k141_85_47, k141_299_101, k141_208_20, k141_110_65, k141_645_339, k141_47_96, k141_185_32, k141_1016_7, k141_208_64, k141_299_91, k141_274_108, k141_2_188, k141_414_30, k141_647_2, k141_645_271, k141_111_100, k141_1037_1, k141_681_69, k141_85_60, k141_111_90, k141_414_24, k141_645_322, k141_811_56, k141_208_19, k141_811_70, k141_613_191, k141_645_249, k141_208_16, k141_681_25, k141_208_17, k141_436_19, k141_1016_71, k141_185_59, k141_414_28, k141_57_12, k141_57_14, k141_645_312, k141_1016_46, k141_414_16, k141_57_13, k141_681_198, k141_99_2, k141_57_15, k141_274_116, k141_274_115, k141_57_19

Subsystem: Cofactor and Prosthetic Group Biosynthesis